One subsystem of The Consensus Genome-Scale Metabolic Model of Yeast (ankueken/concordant_complexes), a genome-scale metabolic model of Saccharomyces cerevisiae S288C: 14 reactions and 13 genes.

reaction | equation | compartment | EC | gene rule | PMID
5-aminolevulinate synthase | H+ + L-glycine + succinyl-CoA => 5-aminolevulinate + CO2 + CoA | mitochondrion | - | HEM1 [YDR232W] | -
glutamyl-tRNA synthetase | ATP + L-glutamate + tRNA(Glu) => AMP + diphosphate + Glu-tRNA(Glu) | cytoplasm | - | GUS1 [YGL245W] | -
glutamyl-tRNA synthetase | ATP + L-glutamate + tRNA(Glu) => AMP + diphosphate + Glu-tRNA(Glu) | mitochondrion | - | MSE1 [YOL033W] | -
porphobilinogen synthase | 2 5-aminolevulinate => H+ + 2 H2O + porphobilinogen | cytoplasm | - | HEM2 [YGL040C] | -
hydroxymethylbilane synthase | H2O + 4 porphobilinogen => 4 ammonium + preuroporphyrinogen | cytoplasm | - | HEM3 [YDL205C] | -
uroporphyrinogen-III synthase | preuroporphyrinogen => H2O + uroporphyrinogen III | cytoplasm | - | HEM4 [YOR278W] | -
uroporphyrinogen decarboxylase (uroporphyrinogen III) | 4 H+ + uroporphyrinogen III => 4 CO2 + coproporphyrinogen III | cytoplasm | - | HEM12 [YDR047W] | -
coproporphyrinogen oxidase (O2 required) | coproporphyrinogen III + 2 H+ + oxygen => 2 CO2 + 2 H2O + protoporphyrinogen | cytoplasm | - | HEM13 [YDR044W] | -
uroporphyrinogen methyltransferase | 2 S-adenosyl-L-methionine + uroporphyrinogen III => H+ + precorrin-2 + 2 S-adenosyl-L-homocysteine | cytoplasm | - | MET1 [YKR069W] | -
sirohydrochlorin dehydrogenase | NAD + precorrin-2 => 2 H+ + NADH + sirohydrochlorin | cytoplasm | - | MET8 [YBR213W] | -
sirohydrochlorin ferrochetalase | iron(2+) + sirohydrochlorin => 2 H+ + siroheme | cytoplasm | - | MET8 [YBR213W] | -
protoporphyrinogen oxidase | 3 oxygen + 2 protoporphyrinogen => 6 H2O + 2 protoporphyrin | mitochondrion | - | HEM14 [YER014W] | -
ferrochelatase | iron(2+) + protoporphyrin => ferroheme b + 2 H+ | mitochondrion | - | HEM15 [YOR176W] | -
Heme O synthase | farnesyl diphosphate + ferroheme b + H2O => diphosphate + heme o | mitochondrion | - | COX10 [YPL172C] | -

Subsystem: Porphyrin and chlorophyll metabolism